One subsystem of ecModel (SysBioChalmers/EnzymeConstrained_humanModels), a genome-scale metabolic model of Homo sapiens: 14 reactions and 3 genes.

1. (No1)
   biocytin [nucleus] + H2O [nucleus] + 0.00072464 prot_P43251 [extracellular] → biotin [nucleus] + lysine [nucleus]
   Genes: BTD

2. (No1)
   biocytin + H2O + 0.00072464 prot_P43251 → biotin + lysine  (extracellular)
   Genes: BTD

3. HMR_7669
   m00185c + lysine → apoC-lys + H+ + H2O  (cytosol)

4. (No1)
   apoC-lys [cytosol] + biotinyl-5-AMP [cytosol] + 0.1634 prot_P50747 [extracellular] → AMP [cytosol] + apoC-lys [cytosol] + H+ [cytosol]
   Genes: HLCS

5. HMR_7671, EC 3.4.-.-
   apoC-lys + H2O → m00185c + biocytin  (cytosol)

6. (No1)
   biocytin [cytosol] + H2O [cytosol] + 0.00072464 prot_P43251 [extracellular] → biotin [cytosol] + lysine [cytosol]
   Genes: BTD

7. (No1)
   ATP [cytosol] + biotin [cytosol] + H+ [cytosol] + 6.1728e-10 prot_P50747 [extracellular] → biotinyl-5-AMP [cytosol] + PPi [cytosol]
   Genes: HLCS

8. (No1)
   apoC-lys [cytosol] + ATP [cytosol] + HCO3- [cytosol] + 0.0017921 prot_O00763 [extracellular] → ADP [cytosol] + carboxybiotin-carboxyl-carrier [cytosol] + Pi [cytosol]
   Genes: ACACB

9. (No1)
   acetyl-CoA [cytosol] + carboxybiotin-carboxyl-carrier [cytosol] + H+ [cytosol] + 2.354e-05 prot_O00763 [extracellular] → apoC-lys [cytosol] + malonyl-CoA [cytosol]
   Genes: ACACB

10. Apocarboxylase Formation, Mitochondrial
   lysine + m00185m → H+ + H2O + apoC-lys  (mitochondria)

11. Holocarboxylase Synthestase (Biotin Protein Ligase), Mitochondrial (No1)
   apoC-lys [mitochondria] + biotinyl-5-AMP [mitochondria] + 0.1634 prot_P50747 [extracellular] → AMP [mitochondria] + H+ [mitochondria] + apoC-lys [mitochondria]
   Genes: HLCS

12. Proteolysis of ApoC-Lys-Biotin, Mitochondrial
   H2O + apoC-lys → m00185m + biocytin  (mitochondria)

13. Biotinidase (Biotin), Mitochondrial (No1)
   H2O [mitochondria] + biocytin [mitochondria] + 0.00072464 prot_P43251 [extracellular] → lysine [mitochondria] + biotin [mitochondria]
   Genes: BTD

14. Biotin-[Acetyl Coenzyme A-Carboxylase] Ligase, Mitochondrial (No1)
   ATP [mitochondria] + H+ [mitochondria] + biotin [mitochondria] + 6.1728e-10 prot_P50747 [extracellular] → PPi [mitochondria] + biotinyl-5-AMP [mitochondria]
   Genes: HLCS

Genes: BTD, HLCS, ACACB

Subsystem: Biotin metabolism